A KEGG organism pathway
Organism: Pseudomonas sp. ATCC 13867 (Prokaryotes > Bacteria > other Gammaproteobacteria > Pseudomonas)
The steps and any description are KEGG's general ones. This genome's genes are matched to them by orthology.

## Reaction sequence 1
1) Sulfate <=> Adenylyl sulfate. ATP + Sulfate <=> Diphosphate + Adenylyl sulfate (R00529, EC 2.7.7.4). Catalysed by bifunctional enzyme CysN/CysC: H681_05480; sulfate adenylyltransferase subunit 2: H681_05475.
2) Adenylyl sulfate => 3'-Phosphoadenylyl sulfate. ATP + Adenylyl sulfate <=> ADP + 3'-Phosphoadenylyl sulfate (R00509, EC 2.7.1.25). Catalysed by adenylylsulfate kinase: H681_21245; bifunctional enzyme CysN/CysC: H681_05480.
3) 3'-Phosphoadenylyl sulfate => Sulfite. Thioredoxin + 3'-Phosphoadenylyl sulfate <=> Thioredoxin disulfide + Sulfite + Adenosine 3',5'-bisphosphate (R02021, EC 1.8.4.8). Catalysed by phosphoadenosine phosphosulfate reductase: H681_10550.
4) Sulfite <=> Hydrogen sulfide. Hydrogen sulfide + 3 NADP+ + 3 H2O <=> Sulfite + 3 NADPH + 3 H+ (R00858, EC 1.8.1.2). Catalysed by sulfite reductase (NADPH) flavoprotein alpha-component: H681_11490, H681_05120; sulfite reductase (NADPH) hemoprotein beta-component: H681_03100, H681_10950.

## Reaction sequence 2
1) L-Serine => O-Acetyl-L-serine. L-Serine + Acetyl-CoA <=> O-Acetyl-L-serine + CoA (R00586, EC 2.3.1.30). Catalysed by serine O-acetyltransferase: H681_18945.
2) O-Acetyl-L-serine + Hydrogen sulfide => L-Cysteine. O-Acetyl-L-serine + Hydrogen sulfide <=> L-Cysteine + Acetate (R00897, EC 2.5.1.47). Catalysed by cysteine synthase: H681_07375, H681_08060.

## Reaction sequence 3 (genes listed for only part of it)
1) S,S-Dimethyl-beta-propiothetin => 3-(Methylthio)propanoate. Reaction R10333. No gene is listed for this step.
2) 3-(Methylthio)propanoate => 3-(Methylthio)propanoyl-CoA. ATP + 3-(Methylthio)propanoate + CoA <=> AMP + Diphosphate + 3-(Methylthio)propanoyl-CoA (R10820, EC 6.2.1.44). Catalysed by 3-(methylthio)propionyl---CoA ligase: H681_13395.
3) 3-(Methylthio)propanoyl-CoA => 3-(Methylthio)acryloyl-CoA. 3-(Methylthio)propanoyl-CoA + Acceptor <=> 3-(Methylthio)acryloyl-CoA + Reduced acceptor (R11130, EC 1.3.99.41). Catalysed by 3-(methylsulfanyl)propanoyl-CoA dehydrogenase: H681_12670, H681_17965, H681_02345, H681_23405, H681_13400, H681_19825, H681_02335, H681_02350.
4) 3-(Methylthio)acryloyl-CoA => Methanethiol + Acetaldehyde. Reaction R10936. No gene is listed for this step.

## Further reactions
3'-Phosphoadenylyl sulfate => Adenylyl sulfate. 3'-Phosphoadenylyl sulfate + H2O <=> Adenylyl sulfate + Orthophosphate (R00508, EC 3.1.3.7). Catalysed by 3'(2'), 5'-bisphosphate nucleotidase: H681_01595.
O-Succinyl-L-homoserine + Hydrogen sulfide => Succinate + L-Homocysteine. O-Succinyl-L-homoserine + Hydrogen sulfide <=> L-Homocysteine + Succinate (R01288, EC 2.5.1.-). Catalysed by O-succinylhomoserine sulfhydrylase: H681_16645.
Thiosulfate => Sulfite. Thiosulfate + Cyanide ion <=> Sulfite + Thiocyanate (R01931, EC 2.8.1.1). Catalysed by thiosulfate/3-mercaptopyruvate sulfurtransferase: H681_07965, H681_22205; thiosulfate sulfurtransferase: glpE (H681_02475).
L-Homoserine => O-Succinyl-L-homoserine. Succinyl-CoA + L-Homoserine <=> CoA + O-Succinyl-L-homoserine (R01777, EC 2.3.1.46). Catalysed by homoserine O-acetyltransferase/O-succinyltransferase: metX (H681_01770).
Alkanesulfonate => Sulfite. Alkanesulfonate + Reduced FMN + Oxygen <=> Aldehyde + FMN + Sulfite + H2O (R07210, EC 1.14.14.5). Catalysed by FMN reductase: H681_08215; alkanesulfonate monooxygenase: H681_08225.
Methanesulfonic acid => Sulfite. Methanesulfonic acid + Reduced FMN + Oxygen <=> FMN + Sulfite + H2O + Formaldehyde (R10206, EC 1.14.14.34, 1.14.14.5). Catalysed by FMN reductase: H681_08215; alkanesulfonate monooxygenase: H681_08225.

## Other genes on the map
H681_09465: sulfate-binding protein of ABC transporter [K02048]
H681_23865: sulfate-binding protein [K23163]
H681_23870: sulfate transport protein CysT [K02046]
H681_23875: sulfate ABC transporter permease [K02047]
H681_23880: sulfate transport protein [K02045; EC 7.3.2.3]
H681_08220: hypothetical protein [K15553]
H681_00845: sulfate ester transport system substrate-binding protein [K15553]
H681_08230: ABC transporter permease [K15554]
H681_00840: ABC transporter permease [K15554]
ssuB (H681_08235): aliphatic sulfonates transport ATP-binding subunit [K15555; EC 7.6.2.14]
H681_00835: putative ATP-binding component of ABC transporter [K15555; EC 7.6.2.14]

This pathway is Sulfur metabolism - Pseudomonas sp. ATCC 13867.
KEGG pathway pdr00920
Class: Metabolism > Energy metabolism

Sulfur is an essential element for life and the metabolism of organic sulfur compounds plays an important role in the global sulfur cycle. Sulfur occurs in various oxidation states ranging from +6 in sulfate to -2 in sulfide (H2S). Sulfate reduction can occur in both an energy consuming assimilatory pathway and an energy producing dissimilatory pathway. The assimilatory pathway, which is found in a wide range of organisms, produces reduced sulfur compounds for the biosynthesis of S-containing amino acids and does not lead to direct excretion of sulfide. In the dissimilatory pathway, which is restricted to obligatory anaerobic bacterial and archaeal lineages, sulfate (or sulfur) is the terminal electron acceptor of the respiratory chain producing large quantities of inorganic sulfide. Both pathways start from the activation of sulfate by reaction with ATP to form adenylyl sulfate (APS). In the assimilatory pathway APS is converted to 3'-phosphoadenylyl sulfate (PAPS) and then reduced to sulfite, and sulfite is further reduced to sulfide by the assimilatory sulfite reductase. In the dissimilatory pathway APS is directly reduced to sulfite, and sulfite is further reduced to sulfide by the dissimilatory sulfite reductase. The capacity for oxidation of sulfur is quite widespread among bacteria and archaea, comprising phototrophs and chemolithoautotrophs. The SOX (sulfur-oxidation) system is a well-known sulfur oxidation pathway and is found in both photosynthetic and non-photosynthetic sulfur-oxidizing bacteria. Green sulfur bacteria and purple sulfur bacteria carry out anoxygenic photosynthesis with reduced sulfur compounds such as sulfide and elemental sulfur, as well as thiosulfate (in some species with the SOX system), as the electron donor for photoautotrophic growth. In some chemolithoautotrophic sulfur oxidizers (such as Thiobacillus denitrificans), it has been suggested that dissimilatory sulfur reduction enzymes operate in the reverse direction, forming a sulfur oxidation pathway from sulfite to APS and then to sulfate.

## Modules complete in this genome
Cysteine biosynthesis, serine => cysteine (M00021)
Assimilatory sulfate reduction, sulfate => H2S (M00176)
